Generated from BioCyc Pathway/Genome Database (eriwitt/HelpColForPTools): palmitoleate biosynthesis I (from (5Z)-dodec-5-enoate)
Organism: an organism or community that the file does not name
8 reactions and 6 genes.

1. RXN-10654, EC 2.3.1.41, 2.3.1.179
   a (5Z)-dodec-5-enoyl-[acp] + a malonyl-[acp] + H+ → a (7Z)-3-oxotetradec-7-enoyl-[acp] + a soluble [acyl-carrier protein] + CO2  (CCO-CYTOSOL)
   Genes: (Swol_1848) or (Swol_1853)

2. RXN-10655, EC 1.1.1.100
   a (7Z)-3-oxotetradec-7-enoyl-[acp] + NADPH + H+ → a (3R,7Z)-3-hydroxytetradec-7-enoyl-[acp] + NADP+  (CCO-CYTOSOL)
   Genes: (Swol_1850) or (Swol_1910)

3. RXN-10656, EC 4.2.1.59
   a (3R,7Z)-3-hydroxytetradec-7-enoyl-[acp] → a (2E,7Z)-tetradeca-2,7-dienoyl-[acp] + H2O  (CCO-CYTOSOL)
   Genes: Swol_1847

4. RXN-10657, EC 1.3.1.9
   a (2E,7Z)-tetradeca-2,7-dienoyl-[acp] + NADH + H+ → a (7Z)-tetradec-7-enoyl-[acp] + NAD+  (CCO-CYTOSOL)
   Genes: Swol_1852

5. RXN-10658, EC 2.3.1.41, 2.3.1.179
   a (7Z)-tetradec-7-enoyl-[acp] + a malonyl-[acp] + H+ → a (9Z)-3-oxohexadec-9-enoyl-[acp] + a soluble [acyl-carrier protein] + CO2  (CCO-CYTOSOL)
   Genes: (Swol_1848) or (Swol_1853)

6. RXN-10659, EC 1.1.1.100
   a (9Z)-3-oxohexadec-9-enoyl-[acp] + NADPH + H+ → a (3R,9Z)-3-hydroxyhexadec-9-enoyl-[acp] + NADP+  (CCO-CYTOSOL)
   Genes: (Swol_1910) or (Swol_1850)

7. RXN-10660, EC 4.2.1.59
   a (3R,9Z)-3-hydroxyhexadec-9-enoyl-[acp] → a (2E,9Z)-hexadeca-2,9-dienoyl-[acp] + H2O  (CCO-CYTOSOL)
   Genes: Swol_1847

8. RXN-10661, EC 1.3.1.9
   a (2E,9Z)-hexadeca-2,9-dienoyl-[acp] + NADH + H+ → a palmitoleoyl-[acp] + NAD+  (CCO-CYTOSOL)
   Genes: Swol_1852

Genes: Swol_1850, Swol_1910, Swol_1847, Swol_1852, Swol_1848, Swol_1853